Phenylobacterium-zucineum (paromita98/RECONSTRUCTION-OF-GENOME-SCALE-METABOLIC-MODEL): 4-ethylphenol degradation (anaerobic)
Organism: Phenylobacterium zucineum
19 reactions and 2 genes.

1. Succinyl-CoA:acetyl-CoA C-acyltransferase, EC 2.3.1.9, 2.3.1.16
   CoA + 3-Oxoadipyl-CoA -> Acetyl-CoA + Succinyl-CoA  (cytosol)
   Genes: NC_011144_1_3651537_3652730 or NC_011144_1_438649_439815

2. acetyl-CoA:propanoyl-CoA 2-C-acetyltransferase, EC 2.3.1.9, 2.3.1.16
   Acetyl-CoA + Propionyl-CoA <-> CoA + 2-Methylacetoacetyl-CoA  (cytosol)
   Genes: NC_011144_1_3651537_3652730 or NC_011144_1_438649_439815

3. butanoyl-CoA:acetyl-CoA C-butanoyltransferase, EC 2.3.1.9, 2.3.1.16
   Acetyl-CoA + Butyryl-CoA <-> CoA + 3-Oxohexanoyl-CoA  (cytosol)
   Genes: NC_011144_1_3651537_3652730 or NC_011144_1_438649_439815

4. Octanoyl-CoA:acetyl-CoA C-acyltransferase, EC 2.3.1.9, 2.3.1.16
   Acetyl-CoA + Octanoyl-CoA <-> CoA + 3-Oxodecanoyl-CoA  (cytosol)
   Genes: NC_011144_1_3651537_3652730 or NC_011144_1_438649_439815

5. myristoyl-CoA:acetylCoA C-myristoyltransferase, EC 2.3.1.9, 2.3.1.16
   Acetyl-CoA + Myristoyl-CoA <-> CoA + 3-Oxopalmitoyl-CoA  (cytosol)
   Genes: NC_011144_1_3651537_3652730 or NC_011144_1_438649_439815

6. Decanoyl-CoA:acetyl-CoA C-acyltransferase, EC 2.3.1.9, 2.3.1.16
   Acetyl-CoA + Decanoyl-CoA <-> CoA + 3-Oxododecanoyl-CoA  (cytosol)
   Genes: NC_011144_1_3651537_3652730 or NC_011144_1_438649_439815

7. Hexanoyl-CoA:acetyl-CoA C-acyltransferase, EC 2.3.1.9, 2.3.1.16
   Acetyl-CoA + Hexanoyl-CoA <-> CoA + 3-Oxooctanoyl-CoA  (cytosol)
   Genes: NC_011144_1_3651537_3652730 or NC_011144_1_438649_439815

8. rxn03796, EC 2.3.1.9, 2.3.1.16
   CoA + Benzoyl acetyl-CoA <-> H+ + Acetyl-CoA + Benzoyl-CoA  (cytosol)
   Genes: NC_011144_1_3651537_3652730 or NC_011144_1_438649_439815

9. Acyl-CoA:acetyl-CoA C-acyltransferase, EC 2.3.1.9, 2.3.1.16
   Acetyl-CoA + Acyl-CoA <-> CoA + 3-Oxoacyl-CoA  (cytosol)
   Genes: NC_011144_1_3651537_3652730 or NC_011144_1_438649_439815

10. Lauroyl-CoA:acetyl-CoA C-acyltransferase, EC 2.3.1.9, 2.3.1.16
   Acetyl-CoA + Lauroyl-CoA <-> CoA + 3-Oxotetradecanoyl-CoA  (cytosol)
   Genes: NC_011144_1_3651537_3652730 or NC_011144_1_438649_439815

11. rxn07681, EC 2.3.1.9, 2.3.1.16
   Acetyl-CoA + OPC6-CoA <-> CoA + 3-Oxo-OPC8-CoA  (cytosol)
   Genes: NC_011144_1_3651537_3652730 or NC_011144_1_438649_439815

12. rxn07685, EC 2.3.1.9, 2.3.1.16
   Acetyl-CoA + OPC4-CoA <-> CoA + 3-Oxo-OPC6-CoA  (cytosol)
   Genes: NC_011144_1_3651537_3652730 or NC_011144_1_438649_439815

13. rxn07689, EC 2.3.1.9, 2.3.1.16
   Acetyl-CoA + (+)-7-Isojasmonic acid CoA <-> CoA + 3-Oxo-OPC4-CoA  (cytosol)
   Genes: NC_011144_1_3651537_3652730 or NC_011144_1_438649_439815

14. rxn07727, EC 2.3.1.9, 2.3.1.16
   Acetyl-CoA + (4Z,7Z,10Z,13Z,16Z,19Z)-Docosahexaenoyl-CoA <-> CoA + (6Z,9Z,12Z,15Z,18Z,21Z)-3-Oxotetracosahexa-6,9,12,15,18,21-enoyl-CoA  (cytosol)
   Genes: NC_011144_1_3651537_3652730 or NC_011144_1_438649_439815

15. rxn07743, EC 2.3.1.9, 2.3.1.16
   Acetyl-CoA + (4Z,7Z,10Z,13Z,16Z)-Docosapentaenoyl-CoA <-> CoA + (6Z,9Z,12Z,15Z,18Z)-3-Oxotetracosapenta-6,9,12,15,18-enoyl-CoA  (cytosol)
   Genes: NC_011144_1_3651537_3652730 or NC_011144_1_438649_439815

16. 7-methyl-3-oxo-6-octenoyl-CoA:acetyl-CoA C-acyltransferase, EC 2.3.1.9, 2.3.1.16
   CoA + 7-Methyl-3-oxo-6-octenoyl-CoA <-> Acetyl-CoA + 5-Methylhex-4-enoyl-CoA  (cytosol)
   Genes: NC_011144_1_3651537_3652730 or NC_011144_1_438649_439815

17. 3-methylcrotonyl-CoA:acetyl-CoA C-acyltransferase, EC 2.3.1.9, 2.3.1.16
   CoA + 5-Methyl-3-oxo-4-hexenoyl-CoA <-> H+ + Acetyl-CoA + Dimethylacryloyl-CoA  (cytosol)
   Genes: NC_011144_1_3651537_3652730 or NC_011144_1_438649_439815

18. acetyl-CoA C-acyltransferase, putative / 3-ketoacyl-CoA thiolase, putative, EC 2.3.1.9, 2.3.1.16
   CoA + 3alpha,7alpha-Dihydroxy-5beta-24-oxocholestanoyl-CoA -> Propionyl-CoA + Chenodeoxyglycocholoyl-CoA  (cytosol)
   Genes: NC_011144_1_3651537_3652730 or NC_011144_1_438649_439815

19. 3-ketoacyl-CoA thiolase, EC 2.3.1.9, 2.3.1.16
   CoA + 3-Oxostearoyl-CoA -> H+ + Acetyl-CoA + Palmitoyl-CoA  (cytosol)
   Genes: NC_011144_1_3651537_3652730 or NC_011144_1_438649_439815

Genes: NC_011144_1_3651537_3652730, NC_011144_1_438649_439815